Cardiolipin Biosynthesis CL(16:0/18:2(9Z,12Z)/18:1(9Z)/18:4(6Z,9Z,12Z,15Z)) (SMP0206550)

Organism: Homo sapiens
Category: Metabolic

Summary:
Cardiolipin (CL) is an important component of the inner mitochondrial membrane where it constitutes about 20% of the total lipid composition. It is essential for the optimal function of numerous enzymes that are involved in mitochondrial energy metabolism (Wikipedia). Cardiolipin biosynthesis occurs mainly in the mitochondria, but there also exists an alternative synthesis route for CDP-diacylglycerol that takes place in the endoplasmic reticulum. This second route may supplement this pathway. All membrane-localized enzymes are coloured dark green in the image. First, dihydroxyacetone phosphate (or glycerone phosphate) from glycolysis is used by the cytosolic enzyme glycerol-3-phosphate dehydrogenase [NAD(+)] to synthesize sn-glycerol 3-phosphate. Second, the mitochondrial outer membrane enzyme glycerol-3-phosphate acyltransferase esterifies an acyl-group to the sn-1 position of sn-glycerol 3-phosphate to form 1-acyl-sn-glycerol 3-phosphate (lysophosphatidic acid or LPA). Third, the enzyme 1-acyl-sn-glycerol-3-phosphate acyltransferase converts LPA into phosphatidic acid (PA or 1,2-diacyl-sn-glycerol 3-phosphate) by esterifying an acyl-group to the sn-2 position of the glycerol backbone. PA is then transferred to the inner mitochondrial membrane to continue cardiolipin synthesis. Fourth, magnesium-dependent phosphatidate cytidylyltransferase catalyzes the conversion of PA into CDP-diacylglycerol. Fifth, CDP-diacylglycerol--glycerol-3-phosphate 3-phosphatidyltransferase synthesizes phosphatidylglycerophosphate (PGP). Sixth, phosphatidylglycerophosphatase and protein-tyrosine phosphatase dephosphorylates PGP to form phosphatidylglycerol (PG). Last, cardiolipin synthase catalyzes the synthesis of cardiolipin by transferring a phosphatidyl group from a second CDP-diacylglycerol to PG. It requires a divalent metal cation cofactor.

Reactions among these elements:
1. Dihydroxyacetone phosphate + NADH => Glycerol 3-phosphate + NAD; catalyst: Glycerol-3-phosphate dehydrogenase [NAD(+)], cytoplasmic (GPD1)
2. LysoPA(16:0/0:0) + Linoleoyl-CoA => PA(16:0/18:2(9Z,12Z)) + Coenzyme A; catalyst: 1-Acyl-sn-glycerol-3-phosphate acyltransferase epsilon (AGPAT5)
3. Cytidine triphosphate + PA(16:0/18:2(9Z,12Z)) => Pyrophosphate + CDP-DG(16:0/18:2(9Z,12Z)); catalyst: Phosphatidate cytidylyltransferase 2 (CDS2)
4. CDP-DG(16:0/18:2(9Z,12Z)) + Glycerol 3-phosphate => PGP(16:0/18:2(9Z,12Z)) + Cytidine monophosphate; catalyst: CDP-diacylglycerol--glycerol-3-phosphate 3-phosphatidyltransferase, mitochondrial (PGS1)

Proteins:
Glycerol-3-phosphate dehydrogenase [NAD(+)], cytoplasmic (GPD1, P21695); 1-Acyl-sn-glycerol-3-phosphate acyltransferase epsilon (AGPAT5, Q9NUQ2); Phosphatidate cytidylyltransferase 2 (CDS2, O95674); CDP-diacylglycerol--glycerol-3-phosphate 3-phosphatidyltransferase, mitochondrial (PGS1, Q32NB8); Phosphatidylglycerophosphatase and protein-tyrosine phosphatase 1 (PTPMT1, Q8WUK0); Cardiolipin synthase (CRLS1, Q9UJA2); Glycerol-3-phosphate acyltransferase

Genes in the diagram:
GPAM

Metabolites:
CDP-DG(16:0/18:2(9Z,12Z)); Coenzyme A; Cytidine monophosphate; Cytidine triphosphate; Dihydroxyacetone phosphate; Glycerol 3-phosphate; Hydrogen Ion; Linoleoyl-CoA; LysoPA(16:0/0:0); NAD; NADH; PA(16:0/18:2(9Z,12Z)); PG(16:0/16:0); PGP(16:0/18:2(9Z,12Z)); Phosphate; Pyrophosphate; Water

References:
PMID 16678169, PMID 21173190, PMID 22409430, PMID 18238778, PMID 24549054, PMID 7772607, PMID 14702039, PMID 17974005